One subsystem of SRR9275060.asm1 (Gibbons-Lab/2021_microbiome_course_data), a genome-scale metabolic model of an organism or community that the file does not name: 9 reactions and 10 genes.
The model file names no subsystems; reactions are grouped by the subsystem or pathway that their identifiers have in BiGG, VMH, KEGG or MetaCyc, so a group may be only a fragment of its pathway.

reaction | equation | compartment | EC | gene rule | PMID
CHOLD3 | Choline + NADP+ => Betaine aldehyde + H+ + NADPH | cytosol | - | k141_56_69 | -
Betaine-aldehyde dehydrogenase | Betaine aldehyde + H2O + NAD+ => Glycine betaine + 2 H+ + NADH | cytosol | 1.2.1.8 | k141_151_116 | -
DABAAT | L-2,4-Diaminobutanoate + 2-Oxoglutarate + H+ => L-Aspartate 4-semialdehyde + L-Glutamate | cytosol | 2.6.1.76 | k141_146_20 | -
Glycine-cleavage complex | Glycine + H+ + Lipoylprotein S2X => S Aminomethyldihydrolipoylprotein CH6NS2X + CO2 | cytosol | 1.4.4.2 | k141_39_67 or (k141_39_67 and k141_65_10) or (k141_39_67 and k141_95_14 and k141_99_225) | -
2-Oxobutanoate dehydrogenase, cytosolic | 2-Oxobutanoate + CoA + NAD+ => CO2 + NADH + Propanoyl-CoA | cytosol | - | k141_99_225 | -
SERDA | L-Serine => 2-aminoprop-2-enoate + H2O + H+ | cytosol | - | k141_93_180 | -
APDH | 2-aminoprop-2-enoate + H2O + H+ => Ammonium + Pyruvate | cytosol | - | - | -
Serine racemase | L-Serine <=> D-Serine | cytosol | 5.1.1.10, 5.1.1.18 | k141_151_92 | -
L-serine ammonia-lyase | L-Serine => H+ + Ammonia + Pyruvate | cytosol | 4.3.1.15, 4.3.1.17, 4.3.1.19 | k141_143_48 | -

Genes: k141_151_116, k141_56_69, k141_146_20, k141_39_67, k141_65_10, k141_95_14, k141_99_225, k141_93_180, k141_151_92, k141_143_48

Subsystem: Glycine, serine and threonine metabolism